Reactions with no subsystem in an organism or community that the file does not name (part 42 of 226)
Subsystem of Universal-model-MNXref-all (YunliEricHsieh/IMIC), a genome-scale metabolic model of an organism or community that the file does not name. It holds 64337 reactions.

10959. MNXR120472_c
   NAD(P)+ + 7-hydroxy-pre-bikaverin <-> NAD(P)H + 7,10-diketo-pre-bikaverin  (cytosol)

10960. MNXR120505_c
   NAD(P)+ + 9-hydroxyrubrofusarin + H2O <-> NAD(P)H + O2 + rubrofusarin  (cytosol)

10961. MNXR120506_c
   NAD(P)+ + dimeric 9-hydroxyrubrofusarin + 2 H2O <-> NAD(P)H + 2 9-hydroxyrubrofusarin + O2  (cytosol)

10962. MNXR120507_c
   2 NAD(P)+ + dimeric 9-hydroxyrubrofusarin <-> 2 NAD(P)H + aurofusarin  (cytosol)

10963. MNXR120508_c
   NAD(P)+ + dimeric rubrofusarin + 2 H2O <-> NAD(P)H + O2 + 2 rubrofusarin  (cytosol)

10964. MNXR120509_c
   NAD(P)+ + dimeric rubrofusarin-9-hydroxyrubrofusarin + H2O <-> NAD(P)H + dimeric rubrofusarin + O2  (cytosol)

10965. MNXR120510_c
   NAD(P)+ + dimeric rubrofusarin-9-hydroxyrubrofusarin <-> NAD(P)H + fuscofusarin  (cytosol)

10966. MNXR120511_c
   NAD(P)+ + dimeric 9-hydroxyrubrofusarin-fuscofusarin + H2O <-> NAD(P)H + fuscofusarin + O2  (cytosol)

10967. MNXR120512_c
   NAD(P)+ + dimeric 9-hydroxyrubrofusarin-fuscofusarin <-> NAD(P)H + aurofusarin  (cytosol)

10968. MNXR120513_c
   NAD(P)+ + 6,8-Dihydroxy-3-[(2S)-2-hydroxy-4-oxopentyl]-1H-isochromen-1-one + a soluble [acyl-carrier protein] <-> NAD(P)H + a 2,4-dihydroxy 6-(2,4,6-trioxoheptyl)benzoyl-[acp]  (cytosol)

10969. MNXR120657_c
   NAD(P)+ + (S)-3-sulfolactaldehyde + H2O <-> NAD(P)H + (S)-3-sulfolactate  (cytosol)

10970. MNXR120843_c
   NAD(P)+ + 2'-N-hydroxyrifampicin + H2O <-> NAD(P)H + O2 + rifampicin  (cytosol)

10971. MNXR120848_c
   NAD(P)+ + 4-hydroxy-2-methyl-3-oxo-[(2E,6E)-farnesyl]-3,4-dihydroquinoline 1-oxide + H2O <-> NAD(P)H + aurachin C + O2  (cytosol)

10972. MNXR121640_c
   5,10-methylenetetrahydromethanopterin + NAD(P)+ <-> NAD(P)H + 5,10-methenyl-5,6,7,8-tetrahydromethanopterin  (cytosol)

10973. MNXR121649_c
   NAD(P)+ + S-(hydroxymethyl)glutathione <-> NAD(P)H + S-formylglutathione  (cytosol)

10974. MNXR121822_c
   NAD(P)+ + indole-3-acetaldehyde + H2O <-> NAD(P)H + (indol-3-yl)acetate  (cytosol)

10975. MNXR121823_c
   NAD(P)+ + indole-3-ethanol <-> NAD(P)H + indole-3-acetaldehyde  (cytosol)

10976. MNXR121831_c
   trimethylamine + NAD(P)+ + (3R)-3-hydroxy-4-oxobutanoate + H2O <-> (R)-carnitine + NAD(P)H + O2  (cytosol)

10977. MNXR129494_c
   H(+) + (R)-carnitine + octanoate <-> O-octanoyl-(R)-carnitine + H2O  (cytosol)

10978. MNXR190756_c
   octanoyl-CoA + (R)-carnitine <-> CoA + O-octanoyl-(R)-carnitine  (cytosol)

10979. MNXR129495_c
   H(+) + (R)-carnitine + dodecanoate <-> O-dodecanoyl-R-carnitine + H2O  (cytosol)

10980. MNXR190348_c
   dodecanoyl-CoA + (R)-carnitine <-> CoA + O-dodecanoyl-R-carnitine  (cytosol)

10981. MNXR129498_c
   H(+) + hexadecanoate + (R)-carnitine <-> O-hexadecanoyl-(R)-carnitine + H2O  (cytosol)

10982. MNXR190744_c
   (R)-carnitine + hexadecanoyl-CoA <-> CoA + O-hexadecanoyl-(R)-carnitine  (cytosol)

10983. MNXR129499_c
   H(+) + (R)-carnitine + tetradecanoate <-> O-tetradecanoyl-(R)-carnitine + H2O  (cytosol)

10984. MNXR158543_c
   9E-Tetradecenoyl Coenzyme A + (R)-carnitine <-> CoA + O-tetradecanoyl-(R)-carnitine  (cytosol)

10985. MNXR189492_c
   tetradecanoyl-CoA + (R)-carnitine <-> CoA + O-tetradecanoyl-(R)-carnitine  (cytosol)

10986. MNXR129500_c
   H(+) + decanoate + (R)-carnitine <-> O-decanoyl-(R)-carnitine + H2O  (cytosol)

10987. MNXR189490_c
   decanoyl-CoA + (R)-carnitine <-> O-decanoyl-(R)-carnitine + CoA  (cytosol)

10988. MNXR133107_c
   (R)-carnitine + CO2 + bromosuccinate <-> 3-Bromo-2-ketoglutarate + O2 + 4-(trimethylamino)butanoate  (cytosol)

10989. MNXR129511_c
   2 H(+) + NADPH + 4-(trimethylamino)butanoate <-> NADP(+) + 4-(trimethylamino)butanal + H2O  (cytosol)

10990. MNXR109273_c
   2-methoxy-6-(all-trans-octaprenyl)phenol + O2 + NADPH <-> 6-methoxy-2-all-trans-octaprenyl-1,4-benzoquinone + NADP(+) + H2O  (cytosol)

10991. MNXR136820_c
   2-methoxy-6-(all-trans-octaprenyl)phenol + O2 <-> 6-methoxy-2-all-trans-octaprenyl-1,4-benzoquinone + H2O  (cytosol)

10992. MNXR180002_c
   2-methoxy-6-(all-trans-octaprenyl)phenol + O2 + NADPH <-> 6-methoxy-2-all-trans-octaprenyl-1,4-benzoquinone + ADP + NADP(+) + H2O  (cytosol)

10993. MNXR188982_c
   (S)-S-adenosyl-L-methionine + 6-methoxy-2-all-trans-octaprenyl-1,4-benzoquinone <-> H(+) + S-adenosyl-L-homocysteine + 3-methyl-6-methoxy-2-all-trans-octaprenyl-1,4-benzoquinone  (cytosol)

10994. MNXR155341_c
   Cobalt-factor III + S-adenosyl-L-homocysteine <-> Cobalt-sirohydrochlorin + (S)-S-adenosyl-L-methionine  (cytosol)

10995. MNXR162631_c
   Cobalt-sirohydrochlorin <-> sirohydrochlorin + Co(2+)  (cytosol)

10996. MNXR122181_c
   H(+) + ADP + siroamide + L-glutamate + phosphate <-> ATP + L-glutamine + sirohydrochlorin + H2O  (cytosol)

10997. MNXR115647_c
   an L-asparaginyl-[tRNAAsn] + ADP + L-glutamate + phosphate <-> ATP + L-glutamine + an L-aspartyl-[tRNAAsx] + H2O  (cytosol)

10998. MNXR115648_c
   an L-glutaminyl-[tRNAGln] + ADP + L-glutamate + phosphate <-> ATP + L-glutamine + an L-glutamyl-[tRNAGlu] + H2O  (cytosol)

10999. MNXR115929_c
   an L-glutaminyl-[tRNAGln] + diphosphate + AMP <-> ATP + L-glutamine + a tRNAGln  (cytosol)

11000. MNXR116379_c
   H(+) + diphosphate + a jasmonoyl-glutamine + AMP <-> ATP + L-glutamine + a jasmonate  (cytosol)

11001. MNXR117374_c
   preQ0 at position 15 of an archaeal tRNA + L-glutamine + H2O <-> archaeosine at position 15 of an archaeal tRNA + L-glutamate  (cytosol)

11002. MNXR185328_c
   preQ0 at position 15 of an archaeal tRNA + NH4(+) <-> archaeosine at position 15 of an archaeal tRNA  (cytosol)

11003. MNXR113519_c
   3-aminopentanedioate <-> L-glutamate  (cytosol)

11004. MNXR113799_c
   GDP-4-dehydro-alpha-D-rhamnose + L-glutamate <-> GDP-alpha-D-perosamine + 2-oxoglutarate  (cytosol)

11005. MNXR113847_c
   H(+) + GDP-N-acetyl-alpha-D-perosamine + CoA <-> acetyl-CoA + GDP-alpha-D-perosamine  (cytosol)

11006. MNXR103875_c
   acetyl-CoA + 3-oxo-10(R)-hydroxy-octadeca-6E,8E,12Z-trienoyl-CoA <-> 3,5-dioxo-12(R)-hydroxy-eicosa-8E,10E,14Z-trienoyl-CoA + CoA  (cytosol)

11007. MNXR103881_c
   acetyl-CoA + 3-oxo-10(S)-hydroxy-octadeca-6E,8E,12Z-trienoyl-CoA <-> 3,5-dioxo-12(S)-hydroxy-eicosa-8E,10E,14Z-trienoyl-CoA + CoA  (cytosol)

11008. MNXR103907_c
   acetyl-CoA + 3(S),10(R)-OH-octadeca-6-trans-4,12-cis-trienoyl-CoA <-> CoA + 3-oxo-5(S),12(R)-dihydroxy-eicosa-8-trans-6,14-cis-trienoyl-CoA  (cytosol)

11009. MNXR103962_c
   acetyl-CoA + 18-CoA-18-oxo-dinorleukotriene B4 <-> CoA + 18,20-dioxo-20-CoA-leukotriene B4  (cytosol)

11010. MNXR103977_c
   acetyl-CoA + CoA-omega-COOH-dinor-LTE4 <-> CoA + CoA-20-COOH-18-oxo-LTE4  (cytosol)

11011. MNXR103988_c
   acetyl-CoA + S-[2-carboxy-1-(1 H-imidazol-4-yl)ethyl]-L-cysteine <-> H(+) + N-acetyl-S-[2-carboxy-1-(1 H-imidazol-4-yl)ethyl]-L-cysteine + CoA  (cytosol)

11012. MNXR162516_c
   S-[2-carboxy-1-(1 H-imidazol-4-yl)ethyl]-L-cysteine + acetate <-> N-acetyl-S-[2-carboxy-1-(1 H-imidazol-4-yl)ethyl]-L-cysteine + H2O  (cytosol)

11013. MNXR106515_c
   acetyl-CoA + D-alanine <-> CoA + (2R)-2-amino-4-oxopentanoate  (cytosol)

11014. MNXR134215_c
   acetyl-CoA + L-alanine <-> CoA + (2R)-2-amino-4-oxopentanoate  (cytosol)

11015. MNXR148599_c
   H(+) + NADH + NH4(+) + (2R)-2-amino-4-oxopentanoate <-> (2R,4S)-2,4-diaminopentanoate + NAD(+) + H2O  (cytosol)

11016. MNXR147671_c
   D-ornithine <-> (2R,4S)-2,4-diaminopentanoate  (cytosol)

11017. MNXR148601_c
   H(+) + NH4(+) + (2R)-2-amino-4-oxopentanoate + NADPH <-> NADP(+) + (2R,4S)-2,4-diaminopentanoate + H2O  (cytosol)

11018. MNXR109317_c
   2 H(+) + hexanedioate + NADPH <-> NADP(+) + 6-oxohexanoate + H2O  (cytosol)

11019. MNXR109319_c
   reduced cytochrome P450 + NADP(+) <-> oxidized cytochrome P450 + NADPH  (cytosol)

11020. MNXR138337_c
   reduced cytochrome P450 + dodecanoate + O2 <-> 12-hydroxydodecanoate + oxidized cytochrome P450 + H2O  (cytosol)

11021. MNXR133209_c
   H(+) + NADH + 12-oxododecanoate <-> 12-hydroxydodecanoate + NAD(+)  (cytosol)

11022. MNXR175991_c
   H(+) + NADH + dodecanoate + O2 <-> 12-hydroxydodecanoate + NAD(+) + H2O  (cytosol)

11023. MNXR186155_c
   12-hydroxydodecanoate + Flavin + H2O <-> dodecanoate + Reduced flavin + O2  (cytosol)

11024. MNXR130172_c
   Hydroxylated dodecanoate + NADP(+) + H2O <-> dodecanoate + O2 + NADPH  (cytosol)

11025. MNXR130929_c
   p-Nitrophenyl laurate + H2O <-> dodecanoate + 4-nitrophenol  (cytosol)

11026. MNXR131805_c
   4-Methylumbelliferyl laurate + H2O <-> H(+) + 4-methylumbelliferone + dodecanoate  (cytosol)

11027. MNXR116509_c
   4-methylumbelliferyl beta-D-glucoside + H2O <-> D-glucose + 4-methylumbelliferone  (cytosol)

11028. MNXR108872_c
   D-glucose + Methyl cinnamate <-> 1-O-(trans-cinnamoyl)-beta-D-glucose + methanol  (cytosol)

11029. MNXR108873_c
   ethanol + 1-O-(trans-cinnamoyl)-beta-D-glucose <-> D-glucose + Ethyl cinnamate  (cytosol)

11030. MNXR109297_c
   D-glucose + Propyl cinnamate <-> 1-O-(trans-cinnamoyl)-beta-D-glucose + 1-propanol  (cytosol)

11031. MNXR135323_c
   D-glucose + Alkyl cinnamate <-> 1-O-(trans-cinnamoyl)-beta-D-glucose + ROH  (cytosol)

11032. MNXR148711_c
   D-glucose + Alkyl cinnamate <-> 1-O-(trans-cinnamoyl)-beta-D-glucose + Alcohol  (cytosol)

11033. MNXR148712_c
   D-glucose + Alkyl cinnamate <-> 1-O-(trans-cinnamoyl)-beta-D-glucose + an alcohol  (cytosol)

11034. MNXR148713_c
   D-glucose + Alkyl cinnamate <-> 1-O-(trans-cinnamoyl)-beta-D-glucose + Alcohol  (cytosol)

11035. MNXR166280_c
   beta-D-glucose + an alkyl cinnamate <-> 1-O-(trans-cinnamoyl)-beta-D-glucose + a ribonucleoside  (cytosol)

11036. MNXR173378_c
   beta-D-glucose + Methyl cinnamate <-> 1-O-(trans-cinnamoyl)-beta-D-glucose + methanol  (cytosol)

11037. MNXR173379_c
   alpha-D-glucose + Methyl cinnamate <-> 1-O-(trans-cinnamoyl)-beta-D-glucose + methanol  (cytosol)

11038. MNXR173380_c
   beta-D-glucose + Ethyl cinnamate <-> ethanol + 1-O-(trans-cinnamoyl)-beta-D-glucose  (cytosol)

11039. MNXR112564_c
   ethanol + 2 an oxidized cytochrome cL <-> 2 Ferrocytochrome cL + acetaldehyde  (cytosol)

11040. MNXR147166_c
   2 Ferrocytochrome cL + formaldehyde <-> methanol + 2 an oxidized cytochrome cL  (cytosol)

11041. MNXR106840_c
   H(+) + sulfate + methanol <-> monomethyl sulfate + H2O  (cytosol)

11042. MNXR107625_c
   Protein glutamate methyl ester + H2O <-> methanol + Protein glutamate  (cytosol)

11043. MNXR108243_c
   3-O-methylgallate + H2O <-> 3,4,5-trihydroxybenzoate + methanol  (cytosol)

11044. MNXR106360_c
   H(+) + 2 3,4,5-trihydroxybenzoate <-> digallate + H2O  (cytosol)

11045. MNXR107104_c
   3,4-dihydroxybenzoate <-> 3,4,5-trihydroxybenzoate  (cytosol)

11046. MNXR108044_c
   CO2 + 1,2,3-trihydroxybenzene <-> H(+) + 3,4,5-trihydroxybenzoate  (cytosol)

11047. MNXR108242_c
   H(+) + 2-oxo-2H-pyran-4,6-dicarboxylate + H2O <-> 3,4,5-trihydroxybenzoate + O2  (cytosol)

11048. MNXR116572_c
   a 5-methyltetrahydrofolate + 3,4,5-trihydroxybenzoate <-> a tetrahydrofolate + 3-O-methylgallate  (cytosol)

11049. MNXR115889_c
   a tetrahydrofolate + formate <-> an N10-formyltetrahydrofolate + H2O  (cytosol)

11050. MNXR116053_c
   a 5,10-methenyltetrahydrofolate + H2O <-> an N10-formyltetrahydrofolate  (cytosol)

11051. MNXR116055_c
   a tetrahydrofolate + an N-formyl-L-methionyl-[initiator tRNAmet] <-> an L-methionyl-[elongator tRNAMet] + an N10-formyltetrahydrofolate  (cytosol)

11052. MNXR116054_c
   diphosphate + AMP + an L-methionyl-[elongator tRNAMet] <-> ATP + L-methionine + elongator tRNAMet  (cytosol)

11053. MNXR112801_c
   Methylselenopyruvate + L-methionine <-> H(+) + Se-methyl-L-selenocysteine + 4-methylsulfanyl-2-oxobutanoate  (cytosol)

11054. MNXR131816_c
   Unknown + pyruvate + NH4(+) <-> Se-methyl-L-selenocysteine + H2O  (cytosol)

11055. MNXR135370_c
   hydrogen sulfide + Se-methyl-L-selenocysteine <-> a thiol + L-selenocysteine  (cytosol)

11056. MNXR107493_c
   Ubiquitin C-terminal thiolester + H2O <-> a thiol + Ubiquitin  (cytosol)

11057. MNXR117243_c
   disulfanidyl group + a [Rhd protein]-L-cysteine <-> a [Rhd protein] persulfide + a thiol  (cytosol)

11058. MNXR120083_c
   a [TusA]-L-cysteine + a [Rhd protein] persulfide <-> a [Rhd protein]-L-cysteine + a [TusA sulfur-carrier protein]-S-sulfanyl-L-cysteine  (cytosol)

11059. MNXR120084_c
   a [TusA]-L-cysteine + a [DsrE protein] persulfide <-> a [DsrE protein]-L-cysteine + a [TusA sulfur-carrier protein]-S-sulfanyl-L-cysteine  (cytosol)

11060. MNXR117244_c
   a [DsrE protein] persulfide + a [DsrC protein]-dithiol <-> a [DsrE protein]-L-cysteine + a [DsrC]-S-sulfanyl-L-cysteine  (cytosol)

11061. MNXR117245_c
   3 a reduced unknown two electron carrier + sulfite + a [DsrC protein] with an intramolecular disulfide bond <-> a [DsrC]-S-sulfanyl-L-cysteine + 3 Acceptor + 3 H2O  (cytosol)

11062. MNXR120094_c
   a [DsrC]-S-sulfo-L-cysteine + 3 a reduced unknown two electron carrier <-> a [DsrC]-S-sulfanyl-L-cysteine + 3 Acceptor + 3 H2O  (cytosol)

11063. MNXR193238_c
   a [DsrC]-trisulfide + a reduced unknown two electron carrier <-> a [DsrC]-S-sulfanyl-L-cysteine + Acceptor  (cytosol)

11064. MNXR107195_c
   Reduced acceptor + androst-4-ene-3,17-dione <-> 5alpha-androstan-3,17-dione + Acceptor  (cytosol)

11065. MNXR117356_c
   a reduced unknown two electron carrier + androst-4-ene-3,17-dione <-> 5alpha-androstan-3,17-dione + Acceptor  (cytosol)

11066. MNXR127858_c
   H(+) + NADH + 5alpha-androstan-3,17-dione <-> 17beta-hydroxy-5alpha-androstan-3-one + NAD(+)  (cytosol)

11067. MNXR127869_c
   H(+) + 5alpha-androstan-3,17-dione + NADPH <-> NADP(+) + 17beta-hydroxy-5alpha-androstan-3-one  (cytosol)

11068. MNXR109407_c
   6-hydroxyhexanoate + NADP(+) <-> H(+) + NADPH + 6-oxohexanoate  (cytosol)

11069. MNXR109318_c
   H(+) + 6-oxohexanoate <-> cyclohexan-1,2-dione + H2O  (cytosol)

11070. MNXR129373_c
   2-hydroxycyclohexan-1-one + NADP(+) <-> H(+) + cyclohexan-1,2-dione + NADPH  (cytosol)

11071. MNXR109454_c
   H(+) + NADH + 6-oxohexanoate <-> 6-hydroxyhexanoate + NAD(+)  (cytosol)

11072. MNXR134486_c
   NADH + phenyl acetate <-> 6-hydroxyhexanoate + NAD(+)  (cytosol)

11073. MNXR108197_c
   NADH + 1-acyl-2-(9Z,12Z)-octadecadienoyl-sn-glycero-3-phosphocholine <-> 1-Acyl-2-oleoyl-sn-glycero-3-phosphocholine + NAD(+)  (cytosol)

11074. MNXR108198_c
   NADH + 1-Acyl-2-oleoyl-sn-glycero-3-phosphocholine + O2 <-> 1-acyl-2-[(S)-12-hydroxyoleoyl]-sn-glycero-3-phosphocholine + NAD(+) + H2O  (cytosol)

11075. MNXR165460_c
   NADH + 1-acyl-2-(9Z)-octadecenoyl-sn-glycero-3-phosphocholine + O2 <-> 1-acyl-2-[(S)-12-hydroxyoleoyl]-sn-glycero-3-phosphocholine + NAD(+) + H2O  (cytosol)

11076. MNXR108251_c
   H(+) + NADH + O2 + toluene <-> (1S,2R)-3-methylcyclohexa-3,5-diene-1,2-diol + NAD(+)  (cytosol)

11077. MNXR108647_c
   H(+) + NADH + 3-methylcatechol <-> (1S,2R)-3-methylcyclohexa-3,5-diene-1,2-diol + NAD(+)  (cytosol)

11078. MNXR108296_c
   2 H(+) + NADH + (R)-2-Methylimino-1-phenylpropan-1-ol <-> (1R,2S)-ephedrine + NAD(+)  (cytosol)

11079. MNXR193196_c
   (S)-S-adenosyl-L-methionine + (1R,2S)-ephedrine <-> 2 H(+) + S-adenosyl-L-homocysteine + (1R,2S)-2-(dimethylamino)-1-phenyl-1-propanol  (cytosol)

11080. MNXR155367_c
   (S)-S-adenosyl-L-methionine + NADP(+) + H2O2 + Cerivastatin-M24 <-> 2 H(+) + S-adenosyl-L-homocysteine + O2 + NADPH + Cerivastatin-M23  (cytosol)

11081. MNXR155370_c
   (S)-S-adenosyl-L-methionine + Cerivastatin-M1 <-> H(+) + S-adenosyl-L-homocysteine + Cerivastatin-M22 + H2O  (cytosol)

11082. MNXR155371_c
   (S)-S-adenosyl-L-methionine + NADP(+) + H2O2 + Cerivastatin-M1 <-> 2 H(+) + S-adenosyl-L-homocysteine + O2 + NADPH + Cerivastatin  (cytosol)

11083. MNXR155382_c
   (S)-S-adenosyl-L-methionine + Cerivastatin-M23-glucuronide <-> 2 H(+) + S-adenosyl-L-homocysteine + D-glucuronate + Cerivastatin-M31  (cytosol)

11084. MNXR155719_c
   (S)-S-adenosyl-L-methionine + Cerivastatin-M23 <-> H(+) + S-adenosyl-L-homocysteine + Cerivastatin-M31 + H2O  (cytosol)

11085. MNXR155738_c
   3 (S)-S-adenosyl-L-methionine + NADP(+) + H2O2 + N-desisopropyl-fluvastatin <-> 4 H(+) + 3 S-adenosyl-L-homocysteine + O2 + NADPH + Fluvastatin  (cytosol)

11086. MNXR155808_c
   3-Nonaprenyl-4,5-dihydroxybenzoate + (S)-S-adenosyl-L-methionine <-> 3-nonaprenyl-4-hydroxy-5-methoxybenzoate + S-adenosyl-L-homocysteine  (cytosol)

11087. MNXR159797_c
   2-nonaprenyl-6-methoxyphenol + CO2 <-> 3-nonaprenyl-4-hydroxy-5-methoxybenzoate  (cytosol)

11088. MNXR155967_c
   DNA cytosine + (S)-S-adenosyl-L-methionine <-> S-adenosyl-L-homocysteine + DNA 5-methylcytosine  (cytosol)

11089. MNXR156020_c
   Desacyl dehydro-pravastatin + 5 (S)-S-adenosyl-L-methionine + NADP(+) + 2 H2O <-> 5 S-adenosyl-L-homocysteine + pravastatin sodium + NADPH  (cytosol)

11090. MNXR156162_c
   Hercynine + 3 S-adenosyl-L-homocysteine <-> 3 (S)-S-adenosyl-L-methionine + L-histidine  (cytosol)

11091. MNXR154928_c
   (4R,5S)-dethiobiotin + (S)-S-adenosyl-L-methionine + L-cysteine <-> H(+) + 5'-deoxyadenosine + L-alanine + biotin + L-methionine  (cytosol)

11092. MNXR155848_c
   2 (S)-S-adenosyl-L-methionine + 3-(4-hydroxyphenyl)pyruvate + 5-amino-6-(D-ribitylamino)uracil + H2O <-> 2 5'-deoxyadenosine + oxalate + NH4(+) + 7,8-didemethyl-8-hydroxy-5-deazariboflavin + 2 L-methionine  (cytosol)

11093. MNXR157447_c
   Fe-Coproporphyrin III + 2 (S)-S-adenosyl-L-methionine <-> 2 5'-deoxyadenosine + 2 CO2 + heme b + 2 L-methionine  (cytosol)

11094. MNXR157970_c
   (8S)-3',8-cyclo-7,8-dihydroguanosine 5'-triphosphate + 5'-deoxyadenosine + L-methionine <-> (S)-S-adenosyl-L-methionine + GTP  (cytosol)

11095. MNXR155406_c
   Carboxy-S-adenosyl-L-methionine + 3-phenylpyruvate + H2O <-> (S)-S-adenosyl-L-methionine + prephenate  (cytosol)

11096. MNXR156177_c
   3 (S)-S-adenosyl-L-methionine + 31-O-Desmethyl,19-Hydroxy,37, 39-Epoxy-tacrolimus <-> 3 H(+) + 3 S-adenosyl-L-homocysteine + O2 + FK-506  (cytosol)

11097. MNXR158365_c
   Pe-Nme-Ld-Pool + S-adenosyl-L-homocysteine <-> (S)-S-adenosyl-L-methionine + phosphatidylethanolamine  (cytosol)

11098. MNXR158366_c
   Pe-Nme-Ld-Pool + (S)-S-adenosyl-L-methionine <-> Phosphatidyl-N-Dimethylethanolamine + S-adenosyl-L-homocysteine  (cytosol)

11099. MNXR158367_c
   Phosphatidyl-N-Dimethylethanolamine + (S)-S-adenosyl-L-methionine <-> S-adenosyl-L-homocysteine + phosphatidylcholine(1+)  (cytosol)

11100. MNXR158842_c
   Protein N6-Methyl-L-Lysine + (S)-S-adenosyl-L-methionine <-> S-adenosyl-L-homocysteine + Protein N6,N6-dimethyl-L-lysine  (cytosol)

11101. MNXR159536_c
   Malonyl-ACP methyl ester + S-adenosyl-L-homocysteine <-> (S)-S-adenosyl-L-methionine + carboxyacetyl-[acyl-carrier protein]  (cytosol)

11102. MNXR159208_c
   2 (S)-S-adenosyl-L-methionine + Octanoate (protein bound) + 2 a reduced ferredoxin [iron-sulfur] cluster + 2 L-cysteine <-> 2 5'-deoxyadenosine + 2 L-alanine + Lipoate (protein bound) + 2 an oxidized ferredoxin [iron-sulfur] cluster + 2 L-methionine  (cytosol)

11103. MNXR162276_c
   (S)-S-adenosyl-L-methionine + 5-amino-1-(5-phospho-beta-D-ribosyl)imidazole <-> 5'-deoxyadenosine + 4-amino-5-hydroxymethyl-2-methylpyrimidine + formate + CO + L-methionine  (cytosol)

11104. MNXR162308_c
   4-amino-2-methyl-5-(diphosphooxymethyl)pyrimidine + 5'-deoxyadenosine + formate + CO + L-methionine <-> (S)-S-adenosyl-L-methionine + 5-amino-1-(5-phospho-beta-D-ribosyl)imidazole  (cytosol)

11105. MNXR159717_c
   (S)-S-adenosyl-L-methionine + 2 Demethylmenaquinone 7 <-> S-adenosyl-L-homocysteine + menaquinone-7  (cytosol)

11106. MNXR159720_c
   2-Methyl-6-solanyl-1,4-benzoquinol + (S)-S-adenosyl-L-methionine <-> S-adenosyl-L-homocysteine + Plastoquinol  (cytosol)

11107. MNXR159724_c
   4-dimethylsulfonio-2-hydroxybutanoate + S-adenosyl-L-homocysteine <-> 2-hydroxy-4-methylthiobutyrate + (S)-S-adenosyl-L-methionine  (cytosol)

11108. MNXR159727_c
   2-hydroxy-4-methylthiobutyrate + NAD(+) <-> NADH + 4-methylsulfanyl-2-oxobutanoate  (cytosol)

11109. MNXR112139_c
   acetyl-CoA + 4-methylsulfanyl-2-oxobutanoate + H2O <-> H(+) + 2-(2-methylsulfanyl)ethylmalate + CoA  (cytosol)

11110. MNXR112140_c
   2-(2-methylsulfanyl)ethylmalate <-> 3-(2-methylsulfanyl)ethylmalate  (cytosol)

11111. MNXR112141_c
   NADH + CO2 + 2-(5-methylsulfanyl)oxopentanoate <-> 3-(2-methylsulfanyl)ethylmalate + NAD(+)  (cytosol)

11112. MNXR121475_c
   2-(2-methylsulfanyl)ethylmaleate + H2O <-> 3-(2-methylsulfanyl)ethylmalate  (cytosol)

11113. MNXR121623_c
   H(+) + NADH + 2-[2-(methylsulfanyl)ethyl]-3-oxobutanedioate <-> 3-(2-methylsulfanyl)ethylmalate + NAD(+)  (cytosol)

11114. MNXR137873_c
   CO2 + 2-(5-methylsulfanyl)oxopentanoate <-> 3-(2-methylsulfanyl)ethylmalate  (cytosol)

11115. MNXR108310_c
   H(+) + NADH + phthalate + O2 <-> cis-4,5-dihydroxycyclohexa-2,6-diene-1,2-dicarboxylate + NAD(+)  (cytosol)

11116. MNXR109447_c
   H(+) + NADH + 4,5-dihydroxyphthalate <-> cis-4,5-dihydroxycyclohexa-2,6-diene-1,2-dicarboxylate + NAD(+)  (cytosol)

11117. MNXR108316_c
   H(+) + NADH + O2 + (2R,3R)-dihydroquercetin <-> (2R,3R)-2,3-dihydrogossypetin + NAD(+) + H2O  (cytosol)

11118. MNXR178009_c
   NAD(P)+ + (2R,3R)-2,3-dihydrogossypetin + H2O <-> NAD(P)H + O2 + (2R,3R)-dihydroquercetin  (cytosol)

11119. MNXR121842_c
   NAD(P)+ + 3-aminopropanal + H2O <-> beta-alanine + NAD(P)H  (cytosol)

11120. MNXR106748_c
   beta-alanine <-> quinolinate  (cytosol)

11121. MNXR116178_c
   L-aspartate + O2 + dihydroxyacetone phosphate <-> H(+) + quinolinate + H2O2 + phosphate + 2 H2O  (cytosol)

11122. MNXR134285_c
   CO2 + nicotinate <-> H(+) + quinolinate  (cytosol)

11123. MNXR137735_c
   FADH2 + quinolinate + phosphate + 2 H2O <-> FAD + L-aspartate + dihydroxyacetone phosphate  (cytosol)

11124. MNXR113208_c
   2 H(+) + NADH + L-aspartate <-> L-aspartate 4-semialdehyde + NAD(+) + H2O  (cytosol)

11125. MNXR112525_c
   H(+) + propane-1,3-diamine + L-aspartate 4-semialdehyde + NADPH <-> NADP(+) + carboxynorspermidine + H2O  (cytosol)

11126. MNXR109425_c
   1,2,3-trihydroxybenzene + NADP(+) + H2O <-> H(+) + resorcinol + O2 + NADPH  (cytosol)

11127. MNXR114644_c
   H(+) + NADH + resorcinol + O2 <-> benzene-1,2,4-triol + NAD(+) + H2O  (cytosol)

11128. MNXR109547_c
   2 H(+) + NADH + 2-hydroxy-1,4-benzoquinone <-> benzene-1,2,4-triol + NAD(+)  (cytosol)

11129. MNXR110590_c
   H(+) + hydroquinone + O2 + NADPH <-> NADP(+) + benzene-1,2,4-triol + H2O  (cytosol)

11130. MNXR109431_c
   nitrite + NADP(+) + 1,4-benzoquinone + H2O <-> H(+) + 4-nitrophenol + O2 + NADPH  (cytosol)

11131. MNXR115553_c
   4-nitrophenol + a nucleoside 5'-phosphate <-> a p-nitrophenyl 5'-nucleotide + H2O  (cytosol)

11132. MNXR119972_c
   p-nitrophenyl-alpha-L-rhamnopyranoside + H2O <-> H(+) + beta-L-rhamnose + 4-nitrophenol  (cytosol)

11133. MNXR114134_c
   alpha-L-rhamnose <-> beta-L-rhamnose  (cytosol)

11134. MNXR115376_c
   beta-L-rhamnose + a non rhamnosylated rhamnosyl acceptor <-> beta-L-rhamnoside + H2O  (cytosol)

11135. MNXR123206_c
   dTDP-beta-L-rhamnose + a lipopolysaccharide <-> dTDP + beta-L-rhamnoside  (cytosol)

11136. MNXR110255_c
   H(+) + dTDP + 5-O-beta-D-mycaminosyltylactone <-> dTDP-alpha-D-mycaminose + tylactone  (cytosol)

11137. MNXR110253_c
   15 H(+) + (2S)-ethylmalonyl-CoA + 2 malonyl-CoA + 5 methylmalonyl-CoA + 7 NADPH <-> 8 CO2 + 7 NADP(+) + 8 CoA + tylactone + 3 H2O  (cytosol)

11138. MNXR109435_c
   H(+) + 4-chlorobiphenyl + O2 + NADPH <-> NADP(+) + (1S,2R)-3-(4-chlorophenyl)cyclohexa-3,5-diene-1,2-diol  (cytosol)

11139. MNXR109417_c
   H(+) + NADH + 4'-chlorobiphenyl-2,3-diol <-> (1S,2R)-3-(4-chlorophenyl)cyclohexa-3,5-diene-1,2-diol + NAD(+)  (cytosol)

11140. MNXR109434_c
   H(+) + NADH + 4-chlorobiphenyl + O2 <-> (1S,2R)-3-(4-chlorophenyl)cyclohexa-3,5-diene-1,2-diol + NAD(+)  (cytosol)

11141. MNXR108381_c
   H(+) + NADH + 3-dehydro-D-erythronate <-> L-threonate + NAD(+)  (cytosol)

11142. MNXR117784_c
   4-O-oxalyl-L-threonate + H2O <-> H(+) + L-threonate + oxalate  (cytosol)

11143. MNXR138980_c
   2 H(+) + L-threonate + oxalate <-> L-ascorbate + O2 + H2O  (cytosol)

11144. MNXR138769_c
   L-dehydroascorbic acid + 7-hydroxy-D4-neuroprostane + H2O <-> 2 H(+) + 7-hydroperoxy-H4-neuroprostane + L-ascorbate  (cytosol)

11145. MNXR138770_c
   L-dehydroascorbic acid + 11-hydroxy-E4-neuroprostane + H2O <-> H(+) + 11-hydroperoxy-H4-neuroprostane + L-ascorbate  (cytosol)

11146. MNXR138771_c
   L-dehydroascorbic acid + 11-hydroxy-D4-neuroprostane + H2O <-> H(+) + 11-hydroperoxy-H4-neuroprostane + L-ascorbate  (cytosol)

11147. MNXR138774_c
   L-dehydroascorbic acid + 14-hydroxy-E4-neuroprostane + H2O <-> 2 H(+) + 14-hydroperoxy-H4-neuroprostane + L-ascorbate  (cytosol)

11148. MNXR138775_c
   L-dehydroascorbic acid + 14-hydroxy-D4-neuroprostane + H2O <-> H(+) + 14-hydroperoxy-H4-neuroprostane + L-ascorbate  (cytosol)

11149. MNXR138776_c
   L-dehydroascorbic acid + 13-hydroxy-E4-neuroprostane + H2O <-> H(+) + 13-hydroperoxy-H4-neuroprostane + L-ascorbate  (cytosol)

11150. MNXR103750_c
   13-hydroperoxy-H4-neuroprostane <-> 13-hydroxy-D4-neuroprostane + H2O  (cytosol)

11151. MNXR138777_c
   L-dehydroascorbic acid + 20-hydroxy-D4-neuroprostane + H2O <-> H(+) + 20-hydroperoxy-H4-neuroprostane + L-ascorbate  (cytosol)

11152. MNXR138778_c
   L-dehydroascorbic acid + 20-hydroxy-E4-neuroprostane + H2O <-> 2 H(+) + 20-hydroperoxy-H4-neuroprostane + L-ascorbate  (cytosol)

11153. MNXR138981_c
   H(+) + L-ascorbate <-> L-xylo-hex-2-ulono-1,4-lactone  (cytosol)

11154. MNXR139179_c
   L-gulono-1,4-lactone + O2 <-> L-xylo-hex-2-ulono-1,4-lactone + H2O2  (cytosol)

11155. MNXR139927_c
   3 H(+) + L-ascorbate + phosphate <-> L-ascorbic acid 2-phosphate + H2O  (cytosol)

11156. MNXR140023_c
   2 H(+) + diphosphate + L-ascorbate <-> L-ascorbic acid 2-phosphate + phosphate  (cytosol)

11157. MNXR140024_c
   2 H(+) + acetyl phosphate + L-ascorbate <-> acetate + L-ascorbic acid 2-phosphate  (cytosol)

11158. MNXR109941_c
   acetate + G00144 <-> G00143 + H2O  (cytosol)

11159. MNXR109940_c
   UDP + G00143 <-> 1-Phosphatidyl-D-myo-inositol + UDP-N-acetyl-D-glucosamine  (cytosol)

11160. MNXR146028_c
   1-Phosphatidyl-1D-myo-inositol 3-phosphate + H2O <-> 1-Phosphatidyl-D-myo-inositol + phosphate  (cytosol)

11161. MNXR146065_c
   1-Phosphatidyl-1D-myo-inositol 3-phosphate + ADP <-> ATP + 1-Phosphatidyl-D-myo-inositol  (cytosol)

11162. MNXR146068_c
   1-Phosphatidyl-1D-myo-inositol 4-phosphate + ADP <-> ATP + 1-Phosphatidyl-D-myo-inositol  (cytosol)

11163. MNXR146071_c
   ATP + 1-Phosphatidyl-D-myo-inositol <-> ADP + a 1,2-diacyl-sn-glycero-3-phospho-(1D-myo-inositol-5-phosphate)  (cytosol)

11164. MNXR167948_c
   a 1,2-diacyl-sn-glycero-3-phospho-(1D-myo-inositol) + phosphate <-> a 1,2-diacyl-sn-glycero-3-phospho-(1D-myo-inositol-5-phosphate) + H2O  (cytosol)

11165. MNXR168558_c
   a 1,2-diacyl-sn-glycero-3-phospho-(1D-myo-inositol) + ATP <-> ADP + a 1,2-diacyl-sn-glycero-3-phospho-(1D-myo-inositol-5-phosphate)  (cytosol)

11166. MNXR189797_c
   1-Phosphatidyl-1D-myo-inositol 3,5-bisphosphate + H2O <-> a 1,2-diacyl-sn-glycero-3-phospho-(1D-myo-inositol-5-phosphate) + phosphate  (cytosol)

11167. MNXR189798_c
   a 1,2-diacyl-sn-glycero-3-phospho-(1D-myo-inositol-3,5-bisphosphate) + H2O <-> a 1,2-diacyl-sn-glycero-3-phospho-(1D-myo-inositol-5-phosphate) + phosphate  (cytosol)

11168. MNXR189799_c
   1-Phosphatidyl-D-myo-inositol 4,5-bisphosphate + ADP <-> ATP + a 1,2-diacyl-sn-glycero-3-phospho-(1D-myo-inositol-5-phosphate)  (cytosol)

11169. MNXR189800_c
   a 1,2-diacyl-sn-glycero-3-phospho-(1D-myo-inositol-4,5-bisphosphate) + ADP <-> ATP + a 1,2-diacyl-sn-glycero-3-phospho-(1D-myo-inositol-5-phosphate)  (cytosol)

11170. MNXR189807_c
   1-Phosphatidyl-D-myo-inositol 4,5-bisphosphate + H2O <-> a 1,2-diacyl-sn-glycero-3-phospho-(1D-myo-inositol-5-phosphate) + phosphate  (cytosol)

11171. MNXR189808_c
   a 1,2-diacyl-sn-glycero-3-phospho-(1D-myo-inositol-4,5-bisphosphate) + H2O <-> a 1,2-diacyl-sn-glycero-3-phospho-(1D-myo-inositol-5-phosphate) + phosphate  (cytosol)

11172. MNXR148100_c
   1D-myo-inositol 1-phosphate + 1,2-Diacyl-sn-glycerol <-> 1-Phosphatidyl-D-myo-inositol + H2O  (cytosol)

11173. MNXR148120_c
   1-Phosphatidyl-D-myo-inositol + H2O <-> Carboxylate + a 1-acyl-sn-glycero-3-phospho-(1D-myo-inositol)  (cytosol)

11174. MNXR113946_c
   Aromatic amino acid + Carboxylate <-> N-Acyl-aromatic-L-amino acid + H2O  (cytosol)

11175. MNXR183463_c
   Aromatic amino acid + Carboxylic acid <-> N-Acyl-aromatic-L-amino acid + H2O  (cytosol)

11176. MNXR146904_c
   CoA + Carboxylate <-> Acyl-CoA + H2O  (cytosol)

11177. MNXR112843_c
   malonyl-CoA + Acyl-CoA <-> CO2 + CoA + 3-Oxoacyl-CoA  (cytosol)

11178. MNXR145165_c
   NADH + 3-Oxoacyl-CoA <-> a (3S)-3-hydroxyacyl-CoA + NAD(+)  (cytosol)

11179. MNXR110986_c
   a (3S)-3-hydroxyacyl-CoA <-> a (3E)-enoyl-CoA + H2O  (cytosol)

11180. MNXR122056_c
   a (2E,4Z)-dienoyl-CoA + NADPH <-> NADP(+) + a (3E)-enoyl-CoA  (cytosol)

11181. MNXR109437_c
   H(+) + biphenyl + O2 + NADPH <-> (2R,3S)-3-phenylcyclohexa-3,5-diene-1,2-diol + NADP(+)  (cytosol)

11182. MNXR109415_c
   H(+) + NADH + biphenyl-2,3-diol <-> (2R,3S)-3-phenylcyclohexa-3,5-diene-1,2-diol + NAD(+)  (cytosol)

11183. MNXR109436_c
   H(+) + NADH + biphenyl + O2 <-> (2R,3S)-3-phenylcyclohexa-3,5-diene-1,2-diol + NAD(+)  (cytosol)

11184. MNXR108392_c
   H(+) + NADH + (1S,5S)-sabinone <-> (1S,3R,5S)-sabinol + NAD(+)  (cytosol)

11185. MNXR113332_c
   H(+) + (1R,5R)-sabinene + O2 + NADPH <-> (1S,3R,5S)-sabinol + NADP(+) + H2O  (cytosol)

11186. MNXR109448_c
   2,4-dichlorobenzoyl-CoA + NADPH <-> NADP(+) + 4-chlorobenzoyl-CoA + chloride  (cytosol)

11187. MNXR109459_c
   2 H(+) + p-toluate + NADPH <-> p-tolualdehyde + NADP(+) + H2O  (cytosol)

11188. MNXR130059_c
   H(+) + p-tolualdehyde + NADPH <-> 4-methylbenzyl alcohol + NADP(+)  (cytosol)

11189. MNXR135426_c
   4-methylbenzyl alcohol + Oxidized rubredoxin + H2O <-> p-xylene + O2 + Reduced rubredoxin  (cytosol)

11190. MNXR146190_c
   2 a reduced ferredoxin [iron-sulfur] cluster + p-xylene + O2 <-> 2 an oxidized ferredoxin [iron-sulfur] cluster + 4-methylbenzyl alcohol + H2O  (cytosol)

11191. MNXR118668_c
   2,3-bis-O-(phytanyl)-sn-glycerol 1-phosphate + 16 an oxidized ferredoxin [iron-sulfur] cluster <-> 16 a reduced ferredoxin [iron-sulfur] cluster + 2,3-bis-O-(geranylgeranyl)-sn-glycerol 1-phosphate  (cytosol)

11192. MNXR119097_c
   2 a reduced ferredoxin [iron-sulfur] cluster + an oxidized factor 420 <-> 2 an oxidized ferredoxin [iron-sulfur] cluster + a reduced factor 420  (cytosol)

11193. MNXR119109_c
   20-oxo-5-O-beta-D-mycaminosyltylonolide + 2 an oxidized ferredoxin [iron-sulfur] cluster + 2 H2O <-> 20-hydroxy-5-O-mycaminosyltylactone + 2 a reduced ferredoxin [iron-sulfur] cluster + O2  (cytosol)

11194. MNXR119110_c
   20-hydroxy-5-O-mycaminosyltylactone + 2 an oxidized ferredoxin [iron-sulfur] cluster + H2O <-> 2 a reduced ferredoxin [iron-sulfur] cluster + 5-O-beta-D-mycaminosyltylactone + O2  (cytosol)

11195. MNXR119144_c
   pikromycin + 2 a reduced ferredoxin [iron-sulfur] cluster + O2 <-> novapikromycin + 2 an oxidized ferredoxin [iron-sulfur] cluster + H2O  (cytosol)

11196. MNXR119147_c
   neopikromycin + 2 a reduced ferredoxin [iron-sulfur] cluster + O2 <-> novapikromycin + 2 an oxidized ferredoxin [iron-sulfur] cluster + H2O  (cytosol)

11197. MNXR183466_c
   novapikromycin + 2 NADP(+) + 2 H2O <-> 2 H(+) + 2 O2 + 2 NADPH + narbomycin  (cytosol)

11198. MNXR149586_c
   H(+) + dTDP + narbomycin <-> dTDP-alpha-D-desosamine + narbonolide  (cytosol)

11199. MNXR114188_c
   2 H(+) + dTDP + Mycinamicin VIII <-> dTDP-alpha-D-desosamine + Protomycinolide IV  (cytosol)

11200. MNXR120352_c
   H(+) + 20-deoxo-20-dihydro-12,13-deepoxyrosamicin + dTDP <-> dTDP-alpha-D-desosamine + tylactone  (cytosol)

11201. MNXR149244_c
   H(+) + dTDP + erythromycin D <-> dTDP-alpha-D-desosamine + 3-O-alpha-L-mycarosylerythronolide B  (cytosol)

11202. MNXR119111_c
   15 H(+) + (2S)-ethylmalonyl-CoA + 2 malonyl-CoA + 5 (S)-methylmalonyl-CoA + 7 NADPH <-> 8 CO2 + 7 NADP(+) + 8 CoA + tylactone + 3 H2O  (cytosol)

11203. MNXR109502_c
   H(+) + 9H-fluoren-9-one + NADPH <-> 9H-fluoren-9-ol + NADP(+)  (cytosol)

11204. MNXR109501_c
   H(+) + NADH + 9H-fluoren-9-one <-> 9H-fluoren-9-ol + NAD(+)  (cytosol)

11205. MNXR109570_c
   H(+) + NADH + fluorene + O2 <-> 9H-fluoren-9-ol + NAD(+) + H2O  (cytosol)

11206. MNXR134551_c
   2 NADH + 2 fluorene + O2 <-> 2 9H-fluoren-9-ol + 2 NAD(+)  (cytosol)

11207. MNXR135428_c
   9H-fluoren-9-ol + H2O <-> fluorene + O2 + 2 e(-)  (cytosol)

11208. MNXR109571_c
   H(+) + NADH + fluorene + O2 <-> (+)-(3S,4R)-3,4-dihydroxy-3,4-dihydrofluorene + NAD(+)  (cytosol)

11209. MNXR111389_c
   (+)-(3S,4R)-3,4-dihydroxy-3,4-dihydrofluorene <-> 3,4-dihydroxyfluorene  (cytosol)

11210. MNXR109668_c
   fluorene + O2 <-> 3,4-dihydroxyfluorene  (cytosol)

11211. MNXR134552_c
   2 NADH + fluorene + O2 <-> (+)-(3S,4R)-3,4-dihydroxy-3,4-dihydrofluorene + 2 NAD(+)  (cytosol)

11212. MNXR108403_c
   H(+) + NADH + asparagusate <-> 3-sulfanyl-2-(sulfanylmethyl)propanoate + NAD(+)  (cytosol)

11213. MNXR108448_c
   H(+) + NADH + phylloquinone <-> phylloquinol + NAD(+)  (cytosol)

11214. MNXR144586_c
   phylloquinone <-> phylloquinol  (cytosol)

11215. MNXR144762_c
   AH2 + phylloquinone <-> phylloquinol + A  (cytosol)

11216. MNXR164405_c
   phylloquinone + a protein with reduced L-cysteine residues <-> phylloquinol + a protein with a disulfide bond  (cytosol)

11217. MNXR168619_c
   L-glutamyl-[protein] + phylloquinol + CO2 + O2 <-> 4-carboxy-L-glutamyl-[protein] + 2,3-epoxyphylloquinone + H2O  (cytosol)

11218. MNXR165628_c
   [protein]-disulfide + phylloquinone + H2O <-> [protein]-dithiol + 2,3-epoxyphylloquinone  (cytosol)

11219. MNXR165385_c
   [protein]-disulfide + a ribonucleoside + H2O <-> [protein]-dithiol + a hydroperoxide  (cytosol)

11220. MNXR165887_c
   [protein]-disulfide + [peroxiredoxin]-S-hydroxy-L-cysteine + ADP + phosphate <-> [protein]-dithiol + [peroxiredoxin]-S-hydroxy-S-oxy-L-cysteine + ATP  (cytosol)

11221. MNXR165966_c
   NADH + [protein]-disulfide <-> [protein]-dithiol + NAD(+)  (cytosol)

11222. MNXR165967_c
   [protein]-disulfide + NADPH <-> [protein]-dithiol + NADP(+)  (cytosol)

11223. MNXR165976_c
   [protein]-disulfide + [DsbA protein]-dithiol <-> [protein]-dithiol + [DsbA protein]-disulfide  (cytosol)

11224. MNXR166106_c
   [protein]-disulfide + [thioredoxin]-dithiol <-> [protein]-dithiol + [thioredoxin]-disulfide  (cytosol)

11225. MNXR166122_c
   [protein]-disulfide + 2 glutathione <-> [protein]-dithiol + glutathione disulfide  (cytosol)

11226. MNXR166177_c
   [protein]-disulfide + (2E)-4-hydroxy-3-methylbut-2-enyl diphosphate + H2O <-> [protein]-dithiol + 2-C-methyl-D-erythritol 2,4-cyclic diphosphate  (cytosol)

11227. MNXR169727_c
   [protein]-disulfide + hydrogen sulfide + 2 A + 3 H2O <-> [protein]-dithiol + 2 AH2 + sulfite  (cytosol)

11228. MNXR170982_c
   [protein]-disulfide + phylloquinol <-> [protein]-dithiol + phylloquinone  (cytosol)

11229. MNXR171256_c
   [protein]-disulfide + H2O2 <-> [protein]-dithiol + O2  (cytosol)

11230. MNXR171681_c
   [protein]-disulfide + [DsbB protein]-dithiol <-> [protein]-dithiol + [DsbD protein]-disulfide  (cytosol)

11231. MNXR171680_c
   [thioredoxin]-dithiol + [DsbD protein]-disulfide <-> [thioredoxin]-disulfide + [DsbD protein]-dithiol  (cytosol)

11232. MNXR165485_c
   [thioredoxin]-dithiol + 3'-phosphoadenylyl sulfate <-> [thioredoxin]-disulfide + adenosine 3',5'-bisphosphate + sulfite  (cytosol)

11233. MNXR165493_c
   [thioredoxin]-dithiol + glycine betaine + phosphate <-> [thioredoxin]-disulfide + trimethylamine + acetyl phosphate + H2O  (cytosol)

11234. MNXR165518_c
   [thioredoxin]-dithiol + glycine + phosphate <-> [thioredoxin]-disulfide + acetyl phosphate + NH4(+) + H2O  (cytosol)

11235. MNXR165548_c
   [thioredoxin]-dithiol + a ribonucleoside 5'-triphosphate <-> [thioredoxin]-disulfide + a 2'-deoxyribonucleoside 5'-triphosphate + H2O  (cytosol)

11236. MNXR165560_c
   [thioredoxin]-dithiol + sarcosine + phosphate <-> [thioredoxin]-disulfide + methylamine + acetyl phosphate + H2O  (cytosol)

11237. MNXR165651_c
   [thioredoxin]-dithiol + L-methionyl-(S)-S-oxide-[protein] <-> [thioredoxin]-disulfide + L-methionyl-[protein] + H2O  (cytosol)

11238. MNXR166062_c
   [thioredoxin]-dithiol + L-methionine (S)-S-oxide <-> [thioredoxin]-disulfide + L-methionine + H2O  (cytosol)

11239. MNXR166087_c
   [thioredoxin]-dithiol + NADP(+) <-> [thioredoxin]-disulfide + NADPH  (cytosol)

11240. MNXR166138_c
   [thioredoxin]-dithiol + L-methionine (R)-S-oxide <-> [thioredoxin]-disulfide + L-methionine + H2O  (cytosol)

11241. MNXR166164_c
   [thioredoxin]-dithiol + 2-oxo-3-sulfanylpropanoate <-> [thioredoxin]-disulfide + hydrogen sulfide + pyruvate  (cytosol)

11242. MNXR166179_c
   [thioredoxin]-dithiol + adenosine 5'-phosphosulfate <-> [thioredoxin]-disulfide + sulfite + AMP  (cytosol)

11243. MNXR166263_c
   [thioredoxin]-dithiol + a ribonucleoside 5'-diphosphate <-> [thioredoxin]-disulfide + a 2'-deoxyribonucleoside 5'-diphosphate + H2O  (cytosol)

11244. MNXR166328_c
   [thioredoxin]-dithiol + L-methionyl-(R)-S-oxide-[protein] <-> [thioredoxin]-disulfide + L-methionyl-[protein] + H2O  (cytosol)

11245. MNXR166480_c
   [thioredoxin]-dithiol + prostamide H2 <-> [thioredoxin]-disulfide + prostamide F2alpha  (cytosol)

11246. MNXR166525_c
   [thioredoxin]-dithiol + UDP <-> [thioredoxin]-disulfide + dUDP + H2O  (cytosol)

11247. MNXR166526_c
   [thioredoxin]-dithiol + GDP <-> [thioredoxin]-disulfide + dGDP + H2O  (cytosol)

11248. MNXR166527_c
   [thioredoxin]-dithiol + ADP <-> [thioredoxin]-disulfide + dADP + H2O  (cytosol)

11249. MNXR166528_c
   [thioredoxin]-dithiol + CDP <-> [thioredoxin]-disulfide + dCDP + H2O  (cytosol)

11250. MNXR166533_c
   [thioredoxin]-dithiol + prostaglandin H2 <-> [thioredoxin]-disulfide + prostaglandin F2alpha  (cytosol)

11251. MNXR168415_c
   [thioredoxin]-dithiol + arsenate <-> [thioredoxin]-disulfide + arsenite + H2O  (cytosol)

11252. MNXR170687_c
   L-cysteinyl-[protein] + [thioredoxin]-disulfide + hydrogen sulfide <-> [thioredoxin]-dithiol + S-sulfanyl-L-cysteinyl-[protein]  (cytosol)

11253. MNXR171840_c
   [thioredoxin]-dithiol + a hydroperoxide <-> [thioredoxin]-disulfide + a ribonucleoside + H2O  (cytosol)

11254. MNXR171989_c
   [thioredoxin]-dithiol + H2O2 <-> [thioredoxin]-disulfide + 2 H2O  (cytosol)